Pathway: Biosynthesis of secondary metabolites - Mycoplasmoides gallisepticum NC95_13295-2-2P
KEGG pathway mgs01110
Organism: Mycoplasmoides gallisepticum NC95_13295-2-2P (Prokaryotes > Bacteria > Mycoplasmatota > Mycoplasmoides)
The steps and any description are KEGG's general ones. This genome's genes are matched to them by orthology.
Class: Pathway map

C5 isoprenoid biosynthesis, non-mevalonate pathway (module M00096, partly present)
Step 1: D-Glyceraldehyde 3-phosphate + Pyruvate <=> 1-Deoxy-D-xylulose 5-phosphate. Pyruvate + D-Glyceraldehyde 3-phosphate <=> 1-Deoxy-D-xylulose 5-phosphate + CO2 (R05636, EC 2.2.1.7). Catalysed by 1-deoxy-D-xylulose-5-phosphate synthase: HFMG95NCA_2687.
Step 2: 1-Deoxy-D-xylulose 5-phosphate <=> 2-C-Methyl-D-erythritol 4-phosphate. 2-C-Methyl-D-erythritol 4-phosphate + NADP+ <=> 1-Deoxy-D-xylulose 5-phosphate + NADPH + H+ (R05688, EC 1.1.1.267). Catalysed by 1-deoxy-D-xylulose-5-phosphate reductoisomerase: dxr (HFMG95NCA_0663).
Step 3: 2-C-Methyl-D-erythritol 4-phosphate <=> 4-(Cytidine 5'-diphospho)-2-C-methyl-D-erythritol. Reaction R05633. No gene is listed for this step.
Step 4: 4-(Cytidine 5'-diphospho)-2-C-methyl-D-erythritol <=> 2-Phospho-4-(cytidine 5'-diphospho)-2-C-methyl-D-erythritol. 4-(Cytidine 5'-diphospho)-2-C-methyl-D-erythritol + ATP <=> 2-Phospho-4-(cytidine 5'-diphospho)-2-C-methyl-D-erythritol + ADP (R05634, EC 2.7.1.148). Catalysed by 4-diphosphocytidyl-2-C-methyl-D-erythritol kinase: ispE (HFMG95NCA_0063).
Step 5: 2-Phospho-4-(cytidine 5'-diphospho)-2-C-methyl-D-erythritol <=> 2-C-Methyl-D-erythritol 2,4-cyclodiphosphate. 2-Phospho-4-(cytidine 5'-diphospho)-2-C-methyl-D-erythritol <=> 2-C-Methyl-D-erythritol 2,4-cyclodiphosphate + CMP (R05637, EC 4.6.1.12). Catalysed by 2-C-methyl-D-erythritol 2,4-cyclodiphosphate synthase: ispF (HFMG95NCA_0170).
Step 6: 2-C-Methyl-D-erythritol 2,4-cyclodiphosphate <=> 1-Hydroxy-2-methyl-2-butenyl 4-diphosphate. 2-C-Methyl-D-erythritol 2,4-cyclodiphosphate + 2 Reduced ferredoxin <=> 1-Hydroxy-2-methyl-2-butenyl 4-diphosphate + H2O + 2 Oxidized ferredoxin (R08689, EC 1.17.7.1). Catalysed by (E)-4-hydroxy-3-methylbut-2-enyl-diphosphate synthase: ispG (HFMG95NCA_2262). Alternatively: 1-Hydroxy-2-methyl-2-butenyl 4-diphosphate + H2O + Oxidized flavodoxin <=> 2-C-Methyl-D-erythritol 2,4-cyclodiphosphate + Reduced flavodoxin (R10859, EC 1.17.7.3). Catalysed by (E)-4-hydroxy-3-methylbut-2-enyl-diphosphate synthase: ispG.
Step 7: 1-Hydroxy-2-methyl-2-butenyl 4-diphosphate <=> Isopentenyl diphosphate. Reaction R05884. No gene is listed for this step.
Step 8: Isopentenyl diphosphate <=> Dimethylallyl diphosphate. Reaction R01123. No gene is listed for this step.

Further reactions
L-Glutamate <=> L-Glutamyl-tRNA(Glu). tRNA(Glu) + L-Glutamate + ATP <=> L-Glutamyl-tRNA(Glu) + Diphosphate + AMP (R05578, EC 6.1.1.17, 6.1.1.24). Catalysed by glutamyl-tRNA synthetase: gltX (HFMG95NCA_5463).
Glycine <=> L-Serine. 5,10-Methylenetetrahydrofolate + Glycine + H2O <=> Tetrahydrofolate + L-Serine (R00945, EC 2.1.2.1). Catalysed by glycine hydroxymethyltransferase: glyA (HFMG95NCA_2218).
Glycine <=> Ammonia. Glycine + Tetrahydrofolate + NAD+ <=> 5,10-Methylenetetrahydrofolate + Ammonia + CO2 + NADH + H+ (R01221, EC 1.4.1.27). Catalysed by dihydrolipoyl dehydrogenase: lpd (HFMG95NCA_3605).
5-Amino-6-(5'-phospho-D-ribitylamino)uracil <=> 5-Amino-6-(1-D-ribitylamino)uracil. 5-Amino-6-(5'-phospho-D-ribitylamino)uracil + H2O <=> 5-Amino-6-(1-D-ribitylamino)uracil + Orthophosphate (R07280, EC 3.1.3.104). Catalysed by 5-amino-6-(5-phospho-D-ribitylamino)uracil phosphatase: HFMG95NCA_4167.
D-Fructose 6-phosphate <=> D-Mannose 6-phosphate. D-Mannose 6-phosphate <=> D-Fructose 6-phosphate (R00772, EC 5.3.1.8). Catalysed by mannose-6-phosphate isomerase: manA (HFMG95NCA_5078).
D-Mannose 6-phosphate <=> D-Mannose 1-phosphate (R01818, EC 5.4.2.8). Catalysed by phosphomannomutase: cpsG_manB (HFMG95NCA_4448).
Anthraniloyl-CoA <=> 2-Methylquinolin-4-ol. Anthraniloyl-CoA + 2 Malonyl-CoA <=> 2-Methylquinolin-4-ol + 3 CO2 + 3 CoA (R12049, EC 2.3.1.-). Catalysed by acyl carrier protein: acpP (HFMG95NCA_1871).
L-Methionine <=> S-Adenosyl-L-methionine. Orthophosphate + Diphosphate + S-Adenosyl-L-methionine <=> ATP + L-Methionine + H2O (R00177, EC 2.5.1.6). Catalysed by S-adenosylmethionine synthetase: metK (HFMG95NCA_3497).
Acetaldehyde <=> Acetate. Acetaldehyde + NAD+ + H2O <=> Acetate + NADH + H+ (R00710, EC 1.2.1.3). Catalysed by aldehyde dehydrogenase (NAD+): HFMG95NCA_5284, HFMG95NCA_5446.
Pyruvate <=> Phosphoenolpyruvate. ATP + Pyruvate <=> ADP + Phosphoenolpyruvate (R00200, EC 2.7.1.40). Catalysed by pyruvate kinase: pykF (HFMG95NCA_3589).
Pyruvate <=> Acetyl-CoA. Pyruvate + CoA + NAD+ <=> Acetyl-CoA + CO2 + NADH + H+ (R00209, EC 1.2.1.104). Catalysed by pyruvate dehydrogenase E1 component subunit alpha: acoA (HFMG95NCA_3621); pyruvate dehydrogenase E1 component subunit beta: acoB (HFMG95NCA_3615); dihydrolipoyl dehydrogenase: lpd; pyruvate dehydrogenase E2 component (dihydrolipoyllysine-residue acetyltransferase): aceF (HFMG95NCA_3609).
Dimethylallyl diphosphate <=> tRNA containing 6-isopentenyladenosine. Dimethylallyl diphosphate + tRNA adenine <=> Diphosphate + tRNA containing 6-isopentenyladenosine (R01122, EC 2.5.1.75). Catalysed by tRNA dimethylallyltransferase: miaA (HFMG95NCA_1303).
2-Oxoglutarate <=> Succinyl-CoA. 2-Oxoglutarate + CoA + NAD+ <=> Succinyl-CoA + CO2 + NADH + H+ (R08549, EC 1.2.1.105). Catalysed by dihydrolipoyl dehydrogenase: lpd.
Heme <=> Biliverdin-IX-delta. Heme + 3 Reduced acceptor + 3 Oxygen <=> Biliverdin-IX-delta + CO + Fe2+ + 3 Acceptor + 3 H2O (R11816, EC 1.14.99.58). Catalysed by heme oxygenase (biliverdin-IX-beta and delta-forming): HFMG95NCA_0559.
3-Phospho-D-glycerate <=> 3-Phospho-D-glyceroyl phosphate. ATP + 3-Phospho-D-glycerate <=> ADP + 3-Phospho-D-glyceroyl phosphate (R01512, EC 2.7.2.3). Catalysed by phosphoglycerate kinase: pgk (HFMG95NCA_2360).
2-Phospho-D-glycerate <=> Phosphoenolpyruvate. 2-Phospho-D-glycerate <=> Phosphoenolpyruvate + H2O (R00658, EC 4.2.1.11). Catalysed by enolase 1/2/3: eno (HFMG95NCA_3818).
2-Phospho-D-glycerate <=> 3-Phospho-D-glycerate (R01518, EC 5.4.2.12). Catalysed by 2,3-bisphosphoglycerate-independent phosphoglycerate mutase: gpmI (HFMG95NCA_4432).
ATP + Glycerol <=> ADP + sn-Glycerol 3-phosphate (R00847, EC 2.7.1.30). Catalysed by glycerol kinase: glpK (HFMG95NCA_0093).
Links D-Glyceraldehyde and D-Glycerate. D-Glyceraldehyde + NAD+ + H2O <=> D-Glycerate + NADH + H+ (R01752, EC 1.2.1.3). Catalysed by aldehyde dehydrogenase (NAD+): HFMG95NCA_5284, HFMG95NCA_5446.
Phosphatidate <=> CDP-diacylglycerol. CTP + Phosphatidate <=> Diphosphate + CDP-diacylglycerol (R01799, EC 2.7.7.41). Catalysed by phosphatidate cytidylyltransferase: cdsA (HFMG95NCA_0656).
Phosphatidate <=> 1-Acyl-sn-glycerol 3-phosphate. Phosphatidate + CoA <=> 1-Acyl-sn-glycerol 3-phosphate + Acyl-CoA (R02241, EC 2.3.1.51). Catalysed by 1-acyl-sn-glycerol-3-phosphate acyltransferase: plsC (HFMG95NCA_3046).
sn-Glycerol 3-phosphate <=> Glycerone phosphate. sn-Glycerol 3-phosphate + NAD+ <=> Glycerone phosphate + NADH + H+ (R00842, EC 1.1.1.94). Catalysed by glycerol-3-phosphate dehydrogenase (NAD(P)+): gpsA (HFMG95NCA_2173).
sn-Glycerol 3-phosphate <=> Glycerone phosphate. sn-Glycerol 3-phosphate + NADP+ <=> Glycerone phosphate + NADPH + H+ (R00844, EC 1.1.1.94). Catalysed by glycerol-3-phosphate dehydrogenase (NAD(P)+): gpsA.
sn-Glycerol 3-phosphate <=> Glycerone phosphate. sn-Glycerol 3-phosphate + Oxygen <=> Glycerone phosphate + Hydrogen peroxide (R00846, EC 1.1.3.21). Catalysed by glycerol-3-phosphate oxidase: glpO (HFMG95NCA_0098).
sn-Glycerol 3-phosphate <=> Glycerone phosphate. sn-Glycerol 3-phosphate + FAD <=> Glycerone phosphate + FADH2 (R00848, EC 1.1.5.3). Catalysed by glycerol-3-phosphate dehydrogenase: glpO.
sn-Glycerol 3-phosphate <=> 1-Acyl-sn-glycerol 3-phosphate. Acyl phosphate + sn-Glycerol 3-phosphate <=> 1-Acyl-sn-glycerol 3-phosphate + Orthophosphate (R12241, EC 2.3.1.275). Catalysed by acyl phosphate:glycerol-3-phosphate acyltransferase: HFMG95NCA_2924.
D-Ribulose 5-phosphate <=> D-Xylulose 5-phosphate (R01529, EC 5.1.3.1). Catalysed by ribulose-phosphate 3-epimerase: rpe (HFMG95NCA_4879).
D-Fructose 6-phosphate <=> D-Fructose 1,6-bisphosphate. ATP + D-Fructose 6-phosphate <=> ADP + D-Fructose 1,6-bisphosphate (R00756, EC 2.7.1.11). Catalysed by 6-phosphofructokinase 1: pfkA (HFMG95NCA_3592).
D-Fructose 1,6-bisphosphate <=> Glycerone phosphate + D-Glyceraldehyde 3-phosphate (R01068, EC 4.1.2.13). Catalysed by fructose-bisphosphate aldolase, class II: fba (HFMG95NCA_5037).
D-Glyceraldehyde 3-phosphate <=> Glycerone phosphate (R01015, EC 5.3.1.1). Catalysed by triosephosphate isomerase (TIM): tpiA (HFMG95NCA_4438).
D-Glyceraldehyde 3-phosphate <=> 3-Phospho-D-glyceroyl phosphate. D-Glyceraldehyde 3-phosphate + Orthophosphate + NAD+ <=> 3-Phospho-D-glyceroyl phosphate + NADH + H+ (R01061, EC 1.2.1.12). Catalysed by glyceraldehyde 3-phosphate dehydrogenase (phosphorylating): gapd (HFMG95NCA_2355), HFMG95NCA_4317.
D-Glyceraldehyde 3-phosphate + D-Fructose 6-phosphate <=> D-Erythrose 4-phosphate + D-Xylulose 5-phosphate. D-Fructose 6-phosphate + D-Glyceraldehyde 3-phosphate <=> D-Erythrose 4-phosphate + D-Xylulose 5-phosphate (R01067, EC 2.2.1.1). Catalysed by transketolase: tktA_1 (HFMG95NCA_0201), tktA_2 (HFMG95NCA_4377).
D-Glyceraldehyde 3-phosphate + Sedoheptulose 7-phosphate <=> D-Xylulose 5-phosphate + D-Ribose 5-phosphate. Sedoheptulose 7-phosphate + D-Glyceraldehyde 3-phosphate <=> D-Ribose 5-phosphate + D-Xylulose 5-phosphate (R01641, EC 2.2.1.1). Catalysed by transketolase: tktA_1, tktA_2.
D-Ribose 5-phosphate <=> 5-Phospho-alpha-D-ribose 1-diphosphate. ATP + D-Ribose 5-phosphate <=> AMP + 5-Phospho-alpha-D-ribose 1-diphosphate (R01049, EC 2.7.6.1). Catalysed by ribose-phosphate pyrophosphokinase: prsA (HFMG95NCA_4399).
D-Ribose 5-phosphate <=> D-Ribulose 5-phosphate (R01056, EC 5.3.1.6). Catalysed by ribose 5-phosphate isomerase B: rpiB (HFMG95NCA_1049).
2-Oxoadipate <=> Glutaryl-CoA. 2-Oxoadipate + CoA + NAD+ <=> Glutaryl-CoA + CO2 + NADH + H+ (R01933, EC 1.2.1.-). Catalysed by dihydrolipoyl dehydrogenase: lpd.
L-Arginine <=> L-Citrulline. L-Arginine + H2O <=> L-Citrulline + Ammonia (R00552, EC 3.5.3.6). Catalysed by arginine deiminase: arcA (HFMG95NCA_2565), arcA (HFMG95NCA_3378).
alpha-D-Glucose 6-phosphate <=> beta-D-Glucose 6-phosphate (R02739, EC 5.3.1.9). Catalysed by glucose-6-phosphate isomerase: pgi (HFMG95NCA_4885).
alpha-D-Glucose 6-phosphate <=> beta-D-Fructose 6-phosphate (R02740, EC 5.3.1.9). Catalysed by glucose-6-phosphate isomerase: pgi.
alpha-D-Glucose 6-phosphate <=> D-Fructose 6-phosphate (R13199, EC 5.3.1.9). Catalysed by glucose-6-phosphate isomerase: pgi.
D-Glucose 6-phosphate <=> D-Fructose 6-phosphate (R00771, EC 5.3.1.9). Catalysed by glucose-6-phosphate isomerase: pgi.
Aminofructose 6-phosphate <=> Iminoerythrose 4-phosphate. Aminofructose 6-phosphate + D-Ribose 5-phosphate <=> Iminoerythrose 4-phosphate + Sedoheptulose 7-phosphate (R06590, EC 2.2.1.1). Catalysed by transketolase: tktA_1, tktA_2.
AMP <=> ADP. ATP + AMP <=> 2 ADP (R00127, EC 2.7.4.3). Catalysed by adenylate kinase: adk (HFMG95NCA_0462).
Xanthosine 5'-phosphate <=> Xanthine. Xanthosine 5'-phosphate + Diphosphate <=> Xanthine + 5-Phospho-alpha-D-ribose 1-diphosphate (R02142, EC 2.4.2.8). Catalysed by hypoxanthine phosphoribosyltransferase: hpt (HFMG95NCA_0173).
Xanthosine <=> Xanthine. Xanthosine + Orthophosphate <=> Xanthine + alpha-D-Ribose 1-phosphate (R02297, EC 2.4.2.1). Catalysed by purine-nucleoside phosphorylase: deoD (HFMG95NCA_4465).
L-Asparagine <=> L-Aspartate. ATP + L-Aspartate + Ammonia <=> AMP + Diphosphate + L-Asparagine (R00483, EC 6.3.1.1). Catalysed by aspartate--ammonia ligase: asnA (HFMG95NCA_4772).
(S)-Lactate <=> Pyruvate. (S)-Lactate + NAD+ <=> Pyruvate + NADH + H+ (R00703, EC 1.1.1.27). Catalysed by L-lactate dehydrogenase: ldh (HFMG95NCA_0475).
Apo-[acyl-carrier protein] <=> Acyl-carrier protein. CoA + Apo-[acyl-carrier protein] <=> Adenosine 3',5'-bisphosphate + Acyl-carrier protein (R01625, EC 2.7.8.7). Catalysed by holo-[acyl-carrier protein] synthase: acpS (HFMG95NCA_3049).
Enzyme N6-(dihydrolipoyl)lysine + NAD+ <=> Enzyme N6-(lipoyl)lysine + NADH + H+ (R07618, EC 1.8.1.4). Catalysed by dihydrolipoyl dehydrogenase: lpd.

Other genes on the map
plsX (HFMG95NCA_3696): Fatty acid\/phospholipid synthesis protein PlsX [K03621; EC 2.3.1.274]

Related pathways
Glycolysis / Gluconeogenesis; Citrate cycle (TCA cycle); Pentose phosphate pathway; Purine metabolism; Glycine, serine and threonine metabolism; Cysteine and methionine metabolism; Valine, leucine and isoleucine degradation; Tryptophan metabolism; Cyanoamino acid metabolism; Glycerophospholipid metabolism; Glyoxylate and dicarboxylate metabolism; Pantothenate and CoA biosynthesis; Porphyrin metabolism; Terpenoid backbone biosynthesis
